Pathway: Biosynthesis of secondary metabolites - Malus domestica (apple) (part 1 of 4)
KEGG pathway mdm01110
Organism: Malus domestica (apple) (Eukaryotes > Plants > Eudicots > Rose family)
Genes are placed on KEGG's reference pathway by orthology. The organism may not use every step.
Class: Pathway map

[Tocopherol/tocotorienol biosynthesis, homogentisate + phytyl/geranylgeranyl-PP => tocopherol/tocotorienol (module M00112, complete in this genome)]
1) Phytyl diphosphate + Homogentisate <=> 2-Methyl-6-phytylquinol. Phytyl diphosphate + Homogentisate <=> 2-Methyl-6-phytylquinol + Diphosphate + CO2 (R07500, EC 2.5.1.115). Catalysed by homogentisate phytyltransferase / homogentisate geranylgeranyltransferase: 103440854, 103453838, 103453843.
2) 2-Methyl-6-phytylquinol <=> 2,3-Dimethyl-5-phytylquinol. 2-Methyl-6-phytylquinol + S-Adenosyl-L-methionine <=> 2,3-Dimethyl-5-phytylquinol + S-Adenosyl-L-homocysteine (R07501, EC 2.1.1.295). Catalysed by MPBQ/MSBQ methyltransferase: 103413350, 103419087, 103424079, 103425704.
3) 2,3-Dimethyl-5-phytylquinol <=> gamma-Tocopherol (R07502, EC 5.5.1.24). Catalysed by tocopherol cyclase: 103428784, 103456033.
4) gamma-Tocopherol <=> alpha-Tocopherol. S-Adenosyl-L-methionine + gamma-Tocopherol <=> S-Adenosyl-L-homocysteine + alpha-Tocopherol (R07236, EC 2.1.1.95). Catalysed by tocopherol O-methyltransferase: 103414721, 103449390.
5) From the product of step 1: 2-Methyl-6-phytylquinol <=> delta-Tocopherol (R07503, EC 5.5.1.24). Catalysed by tocopherol cyclase: 103428784, 103456033.
6) delta-Tocopherol <=> beta-Tocopherol. delta-Tocopherol + S-Adenosyl-L-methionine <=> beta-Tocopherol + S-Adenosyl-L-homocysteine (R07504, EC 2.1.1.95). Catalysed by tocopherol O-methyltransferase: 103414721, 103449390.
7) From the substrate of step 1: Geranylgeranyl diphosphate + Homogentisate <=> 6-Geranylgeranyl-2-methylbenzene-1,4-diol. Geranylgeranyl diphosphate + Homogentisate <=> Diphosphate + 6-Geranylgeranyl-2-methylbenzene-1,4-diol + CO2 (R10708, EC 2.5.1.116). Catalysed by homogentisate phytyltransferase / homogentisate geranylgeranyltransferase: 103440854, 103453838, 103453843.
8) 6-Geranylgeranyl-2-methylbenzene-1,4-diol <=> 6-Geranylgeranyl-2,3-dimethylbenzene-1,4-diol. S-Adenosyl-L-methionine + 6-Geranylgeranyl-2-methylbenzene-1,4-diol <=> S-Adenosyl-L-homocysteine + 6-Geranylgeranyl-2,3-dimethylbenzene-1,4-diol (R10710, EC 2.1.1.295). Catalysed by MPBQ/MSBQ methyltransferase: 103413350, 103419087, 103424079, 103425704.
9) 6-Geranylgeranyl-2,3-dimethylbenzene-1,4-diol <=> gamma-Tocotrienol. gamma-Tocotrienol <=> 6-Geranylgeranyl-2,3-dimethylbenzene-1,4-diol (R10624, EC 5.5.1.24). Catalysed by tocopherol cyclase: 103428784, 103456033.
10) gamma-Tocotrienol <=> alpha-Tocotrienol. S-Adenosyl-L-methionine + gamma-Tocotrienol <=> S-Adenosyl-L-homocysteine + alpha-Tocotrienol (R10491, EC 2.1.1.95). Catalysed by tocopherol O-methyltransferase: 103414721, 103449390.
11) From the product of step 7: 6-Geranylgeranyl-2-methylbenzene-1,4-diol <=> delta-Tocotrienol. delta-Tocotrienol <=> 6-Geranylgeranyl-2-methylbenzene-1,4-diol (R10623, EC 5.5.1.24). Catalysed by tocopherol cyclase: 103428784, 103456033.
12) delta-Tocotrienol <=> beta-Tocotrienol. S-Adenosyl-L-methionine + delta-Tocotrienol <=> S-Adenosyl-L-homocysteine + beta-Tocotrienol (R10492, EC 2.1.1.95). Catalysed by tocopherol O-methyltransferase: 103414721, 103449390.

[Photorespiration (module M00532, complete in this genome)]
1) D-Ribulose 1,5-bisphosphate <=> 2-Phosphoglycolate + 3-Phospho-D-glycerate. D-Ribulose 1,5-bisphosphate + Oxygen <=> 3-Phospho-D-glycerate + 2-Phosphoglycolate (R03140, EC 4.1.1.39). Catalysed by ribulose-bisphosphate carboxylase large chain: 108171420, rbcL (71430835); ribulose-bisphosphate carboxylase small chain: 103416457, 103432255, 103444126, 103453824, 139190907.
2) 2-Phosphoglycolate <=> Glycolate. 2-Phosphoglycolate + H2O <=> Glycolate + Orthophosphate (R01334, EC 3.1.3.18). Catalysed by phosphoglycolate phosphatase: 103446827, 103451169, 114824453.
3) Glycolate + Oxygen <=> Glyoxylate + Hydrogen peroxide (R00475, EC 1.1.3.15). Catalysed by (S)-2-hydroxy-acid oxidase: 103426032, 103435003, 103435155, 103435655, 103443663, 103445750.
4) Hydrogen peroxide <=> Oxygen. 2 Hydrogen peroxide <=> Oxygen + 2 H2O (R00009, EC 1.11.1.6). Catalysed by catalase: 103412104, 103436733, 103445262.
5) From the product of step 3: Glyoxylate + L-Glutamate <=> 2-Oxoglutarate + Glycine. Glycine + 2-Oxoglutarate <=> Glyoxylate + L-Glutamate (R00372, EC 2.6.1.4, 2.6.1.44). Catalysed by alanine-glyoxylate transaminase / (R)-3-amino-2-methylpropionate-pyruvate transaminase: 103416128, 103433731, 103450725; alanine-glyoxylate transaminase / serine-glyoxylate transaminase / serine-pyruvate transaminase: 103423201, 103427269; glutamate--glyoxylate aminotransferase: 103403075, 103452041.
* Alternative to step 5: Glyoxylate => Glycine. L-Alanine + Glyoxylate <=> Pyruvate + Glycine (R00369, EC 2.6.1.44). Catalysed by alanine-glyoxylate transaminase / (R)-3-amino-2-methylpropionate-pyruvate transaminase: 103416128, 103433731, 103450725; alanine-glyoxylate transaminase / serine-glyoxylate transaminase / serine-pyruvate transaminase: 103423201, 103427269; glutamate--glyoxylate aminotransferase: 103403075, 103452041.
6) Glycine <=> L-Serine. 5,10-Methylenetetrahydrofolate + Glycine + H2O <=> Tetrahydrofolate + L-Serine (R00945, EC 2.1.2.1). Catalysed by glycine hydroxymethyltransferase: 103402023, 103405877, 103427588, 103429430, 103431625, 103431685, 103441614, 103441699, 103443414, 103444223, 103446887, 103450286.
7) L-Serine + Glyoxylate <=> Hydroxypyruvate + Glycine (R00588, EC 2.6.1.45). Catalysed by alanine-glyoxylate transaminase / serine-glyoxylate transaminase / serine-pyruvate transaminase: 103423201, 103427269.
8) Hydroxypyruvate <=> D-Glycerate. D-Glycerate + NAD+ <=> Hydroxypyruvate + NADH + H+ (R01388, EC 1.1.1.29, 1.1.1.81). Catalysed by glycerate dehydrogenase: 103420047; glyoxylate/hydroxypyruvate reductase: 103439098, 103439114. Alternatively: D-Glycerate + NADP+ <=> Hydroxypyruvate + NADPH + H+ (R01392, EC 1.1.1.79, 1.1.1.81). Catalysed by glyoxylate/hydroxypyruvate reductase: 103439098, 103439114; glyoxylate/succinic semialdehyde reductase: 103453571, 103453867.
9) D-Glycerate <=> 3-Phospho-D-glycerate. ATP + D-Glycerate <=> ADP + 3-Phospho-D-glycerate (R01514, EC 2.7.1.31). Catalysed by D-glycerate 3-kinase: 103440671.
10) From the product of step 7: Glycine <=> Ammonia. Glycine + Tetrahydrofolate + NAD+ <=> 5,10-Methylenetetrahydrofolate + Ammonia + CO2 + NADH + H+ (R01221, EC 1.4.1.27). Catalysed by glycine cleavage system P protein (glycine dehydrogenase): 103440758, 103455829; dihydrolipoyl dehydrogenase: 103403556, 103423928, 103432166, 139190601; glycine cleavage system T protein (aminomethyltransferase): 103419610, 103446734; glycine cleavage system H protein: 103402356, 103403988, 103409056, 103409716, 114827726.

[Jasmonic acid biosynthesis (module M00113, complete in this genome)]
1) (9Z,12Z,15Z)-Octadecatrienoic acid <=> 13(S)-HPOT. (9Z,12Z,15Z)-Octadecatrienoic acid + Oxygen <=> 13(S)-HPOT (R07869, EC 1.13.11.12). Catalysed by lipoxygenase: 103416677, 103428313, 103447063, 103449741, 103453627.
2) 13(S)-HPOT <=> (9Z,15Z)-(13S)-12,13-Epoxyoctadeca-9,11,15-trienoic acid. 13(S)-HPOT <=> (9Z,15Z)-(13S)-12,13-Epoxyoctadeca-9,11,15-trienoic acid + H2O (R07863, EC 4.2.1.92). Catalysed by hydroperoxide dehydratase: 103407335, 103428639, 103440454.
3) (9Z,15Z)-(13S)-12,13-Epoxyoctadeca-9,11,15-trienoic acid <=> (9S,13S,15Z)-12-Oxophyto-10,15-dienoate (R03402, EC 5.3.99.6). Catalysed by allene oxide cyclase: 103411240.
4) (9S,13S,15Z)-12-Oxophyto-10,15-dienoate <=> (9S,13S,15Z)-12-Oxo-10,11-dihydrophyto-15-enoate. (9S,13S,15Z)-12-Oxo-10,11-dihydrophyto-15-enoate + NADP+ <=> (9S,13S,15Z)-12-Oxophyto-10,15-dienoate + NADPH + H+ (R03401, EC 1.3.1.42). Catalysed by 12-oxophytodienoic acid reductase: 103402218, 103445041, 103446504.
5) (9S,13S,15Z)-12-Oxo-10,11-dihydrophyto-15-enoate <=> OPC8-CoA. Reaction R07887. No gene is listed for this step.
6) OPC8-CoA <=> trans-2-Enoyl-OPC8-CoA. OPC8-CoA + FAD <=> trans-2-Enoyl-OPC8-CoA + FADH2 (R07888, EC 1.3.3.6). Catalysed by acyl-CoA oxidase: 103401681, 103405633, 103408450, 103432990, 103433701, 103452467, 103452966.
7) trans-2-Enoyl-OPC8-CoA <=> 3-Oxo-OPC8-CoA. Reaction R07889 or R07890. No gene is listed for this step.
8) 3-Oxo-OPC8-CoA <=> OPC6-CoA. OPC6-CoA + Acetyl-CoA <=> CoA + 3-Oxo-OPC8-CoA (R07891, EC 2.3.1.16). Catalysed by acetyl-CoA acyltransferase 1: 103443506.
9) OPC6-CoA <=> trans-2-Enoyl-OPC6-CoA. OPC6-CoA + FAD <=> trans-2-Enoyl-OPC6-CoA + FADH2 (R07892, EC 1.3.3.6). Catalysed by acyl-CoA oxidase: 103401681, 103405633, 103408450, 103432990, 103433701, 103452467, 103452966.
10) trans-2-Enoyl-OPC6-CoA <=> 3-Oxo-OPC6-CoA. Reaction R07893 or R07894. No gene is listed for this step.
11) 3-Oxo-OPC6-CoA <=> OPC4-CoA. OPC4-CoA + Acetyl-CoA <=> CoA + 3-Oxo-OPC6-CoA (R07895, EC 2.3.1.16). Catalysed by acetyl-CoA acyltransferase 1: 103443506.
12) OPC4-CoA <=> trans-2-Enoyl-OPC4-CoA. OPC4-CoA + FAD <=> trans-2-Enoyl-OPC4-CoA + FADH2 (R07896, EC 1.3.3.6). Catalysed by acyl-CoA oxidase: 103401681, 103405633, 103408450, 103432990, 103433701, 103452467, 103452966.
13) trans-2-Enoyl-OPC4-CoA <=> 3-Oxo-OPC4-CoA. Reaction R07897 or R07898. No gene is listed for this step.
14) 3-Oxo-OPC4-CoA <=> (+)-7-Isojasmonic acid CoA. (+)-7-Isojasmonic acid CoA + Acetyl-CoA <=> CoA + 3-Oxo-OPC4-CoA (R07899, EC 2.3.1.16). Catalysed by acetyl-CoA acyltransferase 1: 103443506.
15) (+)-7-Isojasmonic acid CoA => (+)-7-Isojasmonic acid. Reaction R07902. No gene is listed for this step.

[Valine/isoleucine biosynthesis, pyruvate => valine / 2-oxobutanoate => isoleucine (module M00019, complete in this genome)]
1) Pyruvate <=> (S)-2-Acetolactate. (S)-2-Acetolactate + CO2 <=> 2 Pyruvate (R00226, EC 2.2.1.6). Catalysed by acetolactate synthase I/II/III large subunit: 103436863, 103439765; acetolactate synthase I/III small subunit: 103412455, 103417939, 103431447, 103435112.
2) (S)-2-Acetolactate <=> 3-Hydroxy-3-methyl-2-oxobutanoic acid (R05071, EC 1.1.1.86). Catalysed by ketol-acid reductoisomerase: 103405547, 103405563, 103411731.
3) 3-Hydroxy-3-methyl-2-oxobutanoic acid <=> (R)-2,3-Dihydroxy-3-methylbutanoate. (R)-2,3-Dihydroxy-3-methylbutanoate + NADP+ <=> 3-Hydroxy-3-methyl-2-oxobutanoic acid + NADPH + H+ (R04440, EC 1.1.1.86). Catalysed by ketol-acid reductoisomerase: 103405547, 103405563, 103411731.
* Alternative to steps 2-3: (S)-2-Acetolactate => (R)-2,3-Dihydroxy-3-methylbutanoate. (R)-2,3-Dihydroxy-3-methylbutanoate + NADP+ <=> (S)-2-Acetolactate + NADPH + H+ (R04439, EC 1.1.1.86). Catalysed by ketol-acid reductoisomerase: 103405547, 103405563, 103411731.
4) (R)-2,3-Dihydroxy-3-methylbutanoate <=> 3-Methyl-2-oxobutanoic acid. (R)-2,3-Dihydroxy-3-methylbutanoate <=> 3-Methyl-2-oxobutanoic acid + H2O (R04441, EC 4.2.1.9). Catalysed by dihydroxy-acid dehydratase: 103443511.
5) 3-Methyl-2-oxobutanoic acid <=> L-Valine. L-Valine + 2-Oxoglutarate <=> 3-Methyl-2-oxobutanoic acid + L-Glutamate (R01214, EC 2.6.1.42). Catalysed by branched-chain amino acid aminotransferase: 103425095, 103428748, 103431826, 103436029, 103436475, 103445182, 103455852, 114824835.
6) New starting compound: 2-Oxobutanoate <=> (S)-2-Aceto-2-hydroxybutanoate. Pyruvate + 2-Oxobutanoate <=> (S)-2-Aceto-2-hydroxybutanoate + CO2 (R08648, EC 2.2.1.6). Catalysed by acetolactate synthase I/II/III large subunit: 103436863, 103439765; acetolactate synthase I/III small subunit: 103412455, 103417939, 103431447, 103435112.
7) (S)-2-Aceto-2-hydroxybutanoate <=> (R)-3-Hydroxy-3-methyl-2-oxopentanoate (R05069, EC 1.1.1.86). Catalysed by ketol-acid reductoisomerase: 103405547, 103405563, 103411731.
8) (R)-3-Hydroxy-3-methyl-2-oxopentanoate <=> (R)-2,3-Dihydroxy-3-methylpentanoate. (R)-2,3-Dihydroxy-3-methylpentanoate + NADP+ <=> (R)-3-Hydroxy-3-methyl-2-oxopentanoate + NADPH + H+ (R05068, EC 1.1.1.86). Catalysed by ketol-acid reductoisomerase: 103405547, 103405563, 103411731.
9) (R)-2,3-Dihydroxy-3-methylpentanoate <=> (S)-3-Methyl-2-oxopentanoic acid. (R)-2,3-Dihydroxy-3-methylpentanoate <=> (S)-3-Methyl-2-oxopentanoic acid + H2O (R05070, EC 4.2.1.9). Catalysed by dihydroxy-acid dehydratase: 103443511.
10) (S)-3-Methyl-2-oxopentanoic acid <=> L-Isoleucine. L-Isoleucine + 2-Oxoglutarate <=> (S)-3-Methyl-2-oxopentanoic acid + L-Glutamate (R02199, EC 2.6.1.42). Catalysed by branched-chain amino acid aminotransferase: 103425095, 103428748, 103431826, 103436029, 103436475, 103445182, 103455852, 114824835.

[Phylloquinone biosynthesis, chorismate (+ phytyl-PP) => phylloquinol (module M00932, complete in this genome)]
1) Chorismate <=> Isochorismate (R01717, EC 5.4.4.2). Catalysed by menaquinone-specific isochorismate synthase: 103437799; isochorismate synthase / 2-succinyl-5-enolpyruvyl-6-hydroxy-3-cyclohexene-1-carboxylate synthase / 2-succinyl-6-hydroxy-2,4-cyclohexadiene-1-carboxylate synthase / o-succinylbenzoate synthase: 103425450.
2) Isochorismate <=> 2-Succinyl-5-enolpyruvyl-6-hydroxy-3-cyclohexene-1-carboxylate. Isochorismate + 2-Oxoglutarate <=> 2-Succinyl-5-enolpyruvyl-6-hydroxy-3-cyclohexene-1-carboxylate + CO2 (R08165, EC 2.2.1.9). Catalysed by isochorismate synthase / 2-succinyl-5-enolpyruvyl-6-hydroxy-3-cyclohexene-1-carboxylate synthase / 2-succinyl-6-hydroxy-2,4-cyclohexadiene-1-carboxylate synthase / o-succinylbenzoate synthase: 103425450.
3) 2-Succinyl-5-enolpyruvyl-6-hydroxy-3-cyclohexene-1-carboxylate <=> (1R,6R)-6-Hydroxy-2-succinylcyclohexa-2,4-diene-1-carboxylate. 2-Succinyl-5-enolpyruvyl-6-hydroxy-3-cyclohexene-1-carboxylate <=> (1R,6R)-6-Hydroxy-2-succinylcyclohexa-2,4-diene-1-carboxylate + Pyruvate (R08166, EC 4.2.99.20). Catalysed by isochorismate synthase / 2-succinyl-5-enolpyruvyl-6-hydroxy-3-cyclohexene-1-carboxylate synthase / 2-succinyl-6-hydroxy-2,4-cyclohexadiene-1-carboxylate synthase / o-succinylbenzoate synthase: 103425450.
4) (1R,6R)-6-Hydroxy-2-succinylcyclohexa-2,4-diene-1-carboxylate <=> 2-Succinylbenzoate. 2-Succinylbenzoate + H2O <=> (1R,6R)-6-Hydroxy-2-succinylcyclohexa-2,4-diene-1-carboxylate (R04031, EC 4.2.1.113). Catalysed by isochorismate synthase / 2-succinyl-5-enolpyruvyl-6-hydroxy-3-cyclohexene-1-carboxylate synthase / 2-succinyl-6-hydroxy-2,4-cyclohexadiene-1-carboxylate synthase / o-succinylbenzoate synthase: 103425450.
5) 2-Succinylbenzoate <=> 2-Succinylbenzoyl-CoA. ATP + 2-Succinylbenzoate + CoA <=> AMP + Diphosphate + 2-Succinylbenzoyl-CoA (R04030, EC 6.2.1.26). Catalysed by o-succinylbenzoate---CoA ligase: 103446111.
6) 2-Succinylbenzoyl-CoA <=> 1,4-Dihydroxy-2-naphthoyl-CoA. 2-Succinylbenzoyl-CoA <=> 1,4-Dihydroxy-2-naphthoyl-CoA + H2O (R07263, EC 4.1.3.36). Catalysed by naphthoate synthase: 103403026, 103451983.
7) 1,4-Dihydroxy-2-naphthoyl-CoA <=> 1,4-Dihydroxy-2-naphthoate. 1,4-Dihydroxy-2-naphthoyl-CoA + H2O <=> 1,4-Dihydroxy-2-naphthoate + CoA (R07262, EC 3.1.2.28). Catalysed by 1,4-dihydroxy-2-naphthoyl-CoA hydrolase: 103421281, 103452600, 103452602.
8) 1,4-Dihydroxy-2-naphthoate => 2-Carboxy-1,4-naphthoquinone. Reaction R12254. No gene is listed for this step.
9) 2-Carboxy-1,4-naphthoquinone + Phytyl diphosphate <=> 2-Phytyl-1,4-naphthoquinone. Phytyl diphosphate + 2-Carboxy-1,4-naphthoquinone <=> 2-Phytyl-1,4-naphthoquinone + Diphosphate + CO2 (R12255, EC 2.5.1.130). Catalysed by 2-carboxy-1,4-naphthoquinone phytyltransferase: 103444873.
10) 2-Phytyl-1,4-naphthoquinone <=> Demethylphylloquinol. 2-Phytyl-1,4-naphthoquinone + NADPH + H+ <=> Demethylphylloquinol + NADP+ (R11061, EC 1.6.5.12). Catalysed by demethylphylloquinone reductase: 103433086.
11) Demethylphylloquinol <=> Phylloquinol. Demethylphylloquinol + S-Adenosyl-L-methionine <=> Phylloquinol + S-Adenosyl-L-homocysteine (R04994, EC 2.1.1.329). Catalysed by demethylphylloquinol methyltransferase: 103403043, 103452001.

[Riboflavin biosynthesis, plants and bacteria, GTP => riboflavin/FMN/FAD (module M00125, complete in this genome)]
1) GTP <=> 2,5-Diamino-6-(5-phospho-D-ribosylamino)pyrimidin-4(3H)-one. GTP + 4 H2O <=> Formate + 2,5-Diamino-6-(5-phospho-D-ribosylamino)pyrimidin-4(3H)-one + 2 Orthophosphate (R00425, EC 3.5.4.25). Catalysed by 3,4-dihydroxy 2-butanone 4-phosphate synthase / GTP cyclohydrolase II: 103427171, 103437501.
2) 2,5-Diamino-6-(5-phospho-D-ribosylamino)pyrimidin-4(3H)-one <=> 5-Amino-6-(5'-phosphoribosylamino)uracil. 2,5-Diamino-6-(5-phospho-D-ribosylamino)pyrimidin-4(3H)-one + H2O <=> 5-Amino-6-(5'-phosphoribosylamino)uracil + Ammonia (R03459, EC 3.5.4.26). Catalysed by diaminohydroxyphosphoribosylaminopyrimidine deaminase / 5-amino-6-(5-phosphoribosylamino)uracil reductase: 103408696, 103429744, 103438939, 103451152.
3) 5-Amino-6-(5'-phosphoribosylamino)uracil <=> 5-Amino-6-(5'-phospho-D-ribitylamino)uracil. 5-Amino-6-(5'-phospho-D-ribitylamino)uracil + NADP+ <=> 5-Amino-6-(5'-phosphoribosylamino)uracil + NADPH + H+ (R03458, EC 1.1.1.193). Catalysed by diaminohydroxyphosphoribosylaminopyrimidine deaminase / 5-amino-6-(5-phosphoribosylamino)uracil reductase: 103408696, 103429744, 103438939, 103451152.
4) 5-Amino-6-(5'-phospho-D-ribitylamino)uracil <=> 5-Amino-6-(1-D-ribitylamino)uracil. 5-Amino-6-(5'-phospho-D-ribitylamino)uracil + H2O <=> 5-Amino-6-(1-D-ribitylamino)uracil + Orthophosphate (R07280, EC 3.1.3.104). Catalysed by FMN hydrolase / 5-amino-6-(5-phospho-D-ribitylamino)uracil phosphatase: 103434253; 5-amino-6-(5-phospho-D-ribitylamino)uracil phosphatase: 103403982, 103431069.
5) New starting compound: D-Ribulose 5-phosphate <=> L-3,4-Dihydroxybutan-2-one 4-phosphate. D-Ribulose 5-phosphate <=> L-3,4-Dihydroxybutan-2-one 4-phosphate + Formate (R07281, EC 4.1.99.12). Catalysed by 3,4-dihydroxy 2-butanone 4-phosphate synthase / GTP cyclohydrolase II: 103427171, 103437501.
6) 5-Amino-6-(1-D-ribitylamino)uracil + L-3,4-Dihydroxybutan-2-one 4-phosphate <=> 6,7-Dimethyl-8-(D-ribityl)lumazine. 5-Amino-6-(1-D-ribitylamino)uracil + L-3,4-Dihydroxybutan-2-one 4-phosphate <=> 6,7-Dimethyl-8-(D-ribityl)lumazine + 2 H2O + Orthophosphate (R04457, EC 2.5.1.78). Catalysed by 6,7-dimethyl-8-ribityllumazine synthase: 103456323.
7) 6,7-Dimethyl-8-(D-ribityl)lumazine <=> Riboflavin. 2 6,7-Dimethyl-8-(D-ribityl)lumazine <=> Riboflavin + 5-Amino-6-(1-D-ribitylamino)uracil (R00066, EC 2.5.1.9). Catalysed by riboflavin synthase: 103444112, 114822642.
8) Riboflavin <=> FMN. ATP + Riboflavin <=> ADP + FMN (R00549, EC 2.7.1.26). Catalysed by riboflavin kinase / FMN hydrolase: 103411101, 103429479, 103432227.
9) FMN <=> FAD. ATP + FMN <=> Diphosphate + FAD (R00161, EC 2.7.7.2). Catalysed by FAD synthetase: 103403391, 103451442.

[Lysine biosynthesis, DAP aminotransferase pathway, aspartate => lysine (module M00527, complete in this genome)]
1) L-Aspartate <=> 4-Phospho-L-aspartate. ATP + L-Aspartate <=> ADP + 4-Phospho-L-aspartate (R00480, EC 2.7.2.4). Catalysed by aspartate kinase: 103421581, 103425766, 103433177; bifunctional aspartokinase / homoserine dehydrogenase 1: 103411884, 103425227.
2) 4-Phospho-L-aspartate <=> L-Aspartate 4-semialdehyde. L-Aspartate 4-semialdehyde + Orthophosphate + NADP+ <=> 4-Phospho-L-aspartate + NADPH + H+ (R02291, EC 1.2.1.11). Catalysed by aspartate-semialdehyde dehydrogenase: 103444584, 103451531.
3) L-Aspartate 4-semialdehyde <=> (2S,4S)-4-Hydroxy-2,3,4,5-tetrahydrodipicolinate. L-Aspartate 4-semialdehyde + Pyruvate <=> (2S,4S)-4-Hydroxy-2,3,4,5-tetrahydrodipicolinate + H2O (R10147, EC 4.3.3.7). Catalysed by 4-hydroxy-tetrahydrodipicolinate synthase: 103405881.
4) (2S,4S)-4-Hydroxy-2,3,4,5-tetrahydrodipicolinate <=> 2,3,4,5-Tetrahydrodipicolinate. 2,3,4,5-Tetrahydrodipicolinate + NAD+ + H2O <=> (2S,4S)-4-Hydroxy-2,3,4,5-tetrahydrodipicolinate + NADH + H+ (R04198, EC 1.17.1.8). Catalysed by 4-hydroxy-tetrahydrodipicolinate reductase: 103456324. Alternatively: 2,3,4,5-Tetrahydrodipicolinate + NADP+ + H2O <=> (2S,4S)-4-Hydroxy-2,3,4,5-tetrahydrodipicolinate + NADPH + H+ (R04199, EC 1.17.1.8). Catalysed by 4-hydroxy-tetrahydrodipicolinate reductase: 103456324.
5) 2,3,4,5-Tetrahydrodipicolinate <=> LL-2,6-Diaminoheptanedioate. LL-2,6-Diaminoheptanedioate + 2-Oxoglutarate <=> 2,3,4,5-Tetrahydrodipicolinate + L-Glutamate + H2O (R07613, EC 2.6.1.83). Catalysed by LL-diaminopimelate aminotransferase: 103416347, 103425337, 103436467, 103445180, 103453693.
6) LL-2,6-Diaminoheptanedioate <=> meso-2,6-Diaminoheptanedioate (R02735, EC 5.1.1.7). Catalysed by diaminopimelate epimerase: 103427601, 103428458, 103450933.
7) meso-2,6-Diaminoheptanedioate <=> L-Lysine. meso-2,6-Diaminoheptanedioate <=> L-Lysine + CO2 (R00451, EC 4.1.1.20). Catalysed by diaminopimelate decarboxylase: 103440371, 103448417.

[Monolignol biosynthesis, phenylalanine/tyrosine => monolignol (module M00039, complete in this genome)]
1) L-Phenylalanine <=> trans-Cinnamate. L-Phenylalanine <=> trans-Cinnamate + Ammonia (R00697, EC 4.3.1.24). Catalysed by phenylalanine ammonia-lyase: 103430265, 103450046.
2) trans-Cinnamate <=> 4-Coumarate. trans-Cinnamate + [Reduced NADPH---hemoprotein reductase] + Oxygen <=> 4-Coumarate + [Oxidized NADPH---hemoprotein reductase] + H2O (R02253, EC 1.14.14.91). Catalysed by trans-cinnamate 4-monooxygenase: 103418731, 103418775, 103427139, 103447265.
3) New starting compound: L-Tyrosine <=> 4-Coumarate. Reaction R00737. No gene is listed for this step.
4) 4-Coumarate <=> p-Coumaroyl-CoA. ATP + 4-Coumarate + CoA <=> AMP + Diphosphate + p-Coumaroyl-CoA (R01616, EC 6.2.1.12). Catalysed by 4-coumarate--CoA ligase: 103420299, 103420303, 103425523, 103426517, 103427406, 103440010, 103444452, 103447296, 103452424, 103455025, 114820472.
5) p-Coumaroyl-CoA <=> 4-Hydroxycinnamyl aldehyde. Reaction R01615. No gene is listed for this step.
6) 4-Hydroxycinnamyl aldehyde <=> 4-Coumaryl alcohol. Reaction R07437. No gene is listed for this step.
7) From the product of step 4: p-Coumaroyl-CoA <=> 4-Coumaroylshikimate. p-Coumaroyl-CoA + Shikimate <=> CoA + 4-Coumaroylshikimate (R02416, EC 2.3.1.133). Catalysed by shikimate O-hydroxycinnamoyltransferase: 103417342, 103443992, 103445775, 103445837.
8) 4-Coumaroylshikimate <=> 5-O-Caffeoylshikimic acid. Reaction R06582. No gene is listed for this step.
9) 5-O-Caffeoylshikimic acid <=> Caffeoyl-CoA. 5-O-Caffeoylshikimic acid + CoA <=> Caffeoyl-CoA + Shikimate (R07433, EC 2.3.1.133). Catalysed by shikimate O-hydroxycinnamoyltransferase: 103417342, 103443992, 103445775, 103445837.
10) Caffeoyl-CoA <=> Feruloyl-CoA. S-Adenosyl-L-methionine + Caffeoyl-CoA <=> S-Adenosyl-L-homocysteine + Feruloyl-CoA (R01942, EC 2.1.1.104). Catalysed by caffeoyl-CoA O-methyltransferase: 103400754, 103426660, 103448267.
11) Feruloyl-CoA <=> Coniferyl aldehyde. Reaction R02193. No gene is listed for this step.
12) Coniferyl aldehyde <=> Coniferyl alcohol. Reaction R02593. No gene is listed for this step.
13) From the product of step 11: Coniferyl aldehyde <=> 5-Hydroxyconiferaldehyde. Coniferyl aldehyde + NADPH + H+ + Oxygen <=> 5-Hydroxyconiferaldehyde + NADP+ + H2O (R06572, EC 1.14.13.-). Catalysed by ferulate-5-hydroxylase: 103453787.
14) 5-Hydroxyconiferaldehyde <=> Sinapoyl aldehyde. 5-Hydroxyconiferaldehyde + S-Adenosyl-L-methionine <=> Sinapoyl aldehyde + S-Adenosyl-L-homocysteine (R06576, EC 2.1.1.68). Catalysed by caffeic acid 3-O-methyltransferase / acetylserotonin O-methyltransferase / flavone 3'-O-methyltransferase: 103406240, 103410332, 103416926, 103428516, 103431087, 103439955, 114821537.
15) Sinapoyl aldehyde <=> Sinapyl alcohol. Reaction R03918. No gene is listed for this step.

[Ascorbate biosynthesis, plants, fructose-6P => ascorbate (module M00114, complete in this genome)]
1) D-Fructose 6-phosphate <=> D-Mannose 6-phosphate. D-Mannose 6-phosphate <=> D-Fructose 6-phosphate (R00772, EC 5.3.1.8). Catalysed by mannose-6-phosphate isomerase: 103402682, 103405684, 103444130, 103451636.
2) D-Mannose 6-phosphate <=> D-Mannose 1-phosphate (R01818, EC 5.4.2.8). Catalysed by phosphomannomutase: 103400412, 103439267.
3) D-Mannose 1-phosphate <=> GDP-mannose. GTP + D-Mannose 1-phosphate <=> Diphosphate + GDP-mannose (R00885, EC 2.7.7.13). Catalysed by mannose-1-phosphate guanylyltransferase: 103422160, 103425825, 103435383, 103437762, 103455258, 114824455.
4) GDP-mannose <=> GDP-L-galactose (R00889, EC 5.1.3.18). Catalysed by GDP-D-mannose 3', 5'-epimerase: 103408656, 103430505, 103434162.
5) GDP-L-galactose <=> beta-L-Galactose 1-phosphate. GDP-L-galactose + D-Mannose 1-phosphate <=> beta-L-Galactose 1-phosphate + GDP-mannose (R07678, EC 2.7.7.69). Catalysed by GDP-L-galactose phosphorylase: 103427292, 103446110, 103448375.
6) beta-L-Galactose 1-phosphate <=> L-Galactose. beta-L-Galactose 1-phosphate + H2O <=> L-Galactose + Orthophosphate (R07674, EC 3.1.3.93). Catalysed by inositol-phosphate phosphatase / L-galactose 1-phosphate phosphatase: 103422491, 103434428; inositol-phosphate phosphatase / L-galactose 1-phosphate phosphatase / histidinol-phosphatase: 103410485, 103412081.
7) L-Galactose <=> L-Galactono-1,4-lactone. L-Galactose + NAD+ <=> L-Galactono-1,4-lactone + NADH + H+ (R07675, EC 1.1.1.316). Catalysed by L-galactose dehydrogenase: 103436244.
8) L-Galactono-1,4-lactone <=> Ascorbate. L-Galactono-1,4-lactone + 2 Ferricytochrome c <=> Ascorbate + 2 Ferrocytochrome c + 2 H+ (R00640, EC 1.3.2.3). Catalysed by L-galactono-1,4-lactone dehydrogenase: 103423291.

[Glyoxylate cycle (module M00012, complete in this genome)]
1) Acetyl-CoA + Oxaloacetate <=> Citrate. Citrate + CoA <=> Acetyl-CoA + H2O + Oxaloacetate (R00351, EC 2.3.3.1). Catalysed by citrate synthase: 103413538, 103417230, 103438350, 103443220.
2) Citrate <=> cis-Aconitate. Citrate <=> cis-Aconitate + H2O (R01325, EC 4.2.1.3). Catalysed by aconitate hydratase: 103401041, 103404815, 103442605, 103455909.
3) cis-Aconitate <=> Isocitrate. Isocitrate <=> cis-Aconitate + H2O (R01900, EC 4.2.1.3). Catalysed by aconitate hydratase: 103401041, 103404815, 103442605, 103455909.
4) Isocitrate <=> Glyoxylate. Isocitrate <=> Succinate + Glyoxylate (R00479, EC 4.1.3.1). Catalysed by isocitrate/methylisocitrate lyase: 103404799, 103442594.
5) Acetyl-CoA + Glyoxylate <=> (S)-Malate. (S)-Malate + CoA <=> Acetyl-CoA + H2O + Glyoxylate (R00472, EC 2.3.3.9). Catalysed by malate synthase: 103437564.
6) (S)-Malate <=> Oxaloacetate. (S)-Malate + NAD+ <=> Oxaloacetate + NADH + H+ (R00342, EC 1.1.1.37). Catalysed by malate dehydrogenase: 103405182, 103435358, 103453451, 114827711; malate dehydrogenase: 103405405, 103424543, 103431524, 103436249, 103437822, 103448751, 103455965.

[Leucine biosynthesis, 2-oxoisovalerate => 2-oxoisocaproate (module M00432, complete in this genome)]
1) 3-Methyl-2-oxobutanoic acid + Acetyl-CoA <=> alpha-Isopropylmalate. alpha-Isopropylmalate + CoA <=> Acetyl-CoA + 3-Methyl-2-oxobutanoic acid + H2O (R01213, EC 2.3.3.13). Catalysed by 2-isopropylmalate synthase: 103405612, 103409760, 103454775.
2) alpha-Isopropylmalate <=> (2R,3S)-3-Isopropylmalate. alpha-Isopropylmalate <=> 2-Isopropylmaleate + H2O (R03968, EC 4.2.1.33). Catalysed by 3-isopropylmalate/(R)-2-methylmalate dehydratase large subunit: 103403601, 108169884; 3-isopropylmalate/(R)-2-methylmalate dehydratase small subunit: 103427515, 103437102. Then: (2R,3S)-3-Isopropylmalate <=> 2-Isopropylmaleate + H2O (R04001, EC 4.2.1.33). Catalysed by 3-isopropylmalate/(R)-2-methylmalate dehydratase large subunit: 103403601, 108169884; 3-isopropylmalate/(R)-2-methylmalate dehydratase small subunit: 103427515, 103437102.
3) (2R,3S)-3-Isopropylmalate => 4-Methyl-2-oxopentanoate. (2R,3S)-3-Isopropylmalate + NAD+ <=> (2S)-2-Isopropyl-3-oxosuccinate + NADH + H+ (R04426, EC 1.1.1.85). Catalysed by 3-isopropylmalate dehydrogenase: 103436054. Then: 4-Methyl-2-oxopentanoate + CO2 <=> (2S)-2-Isopropyl-3-oxosuccinate (R01652). Non-enzymatic.

[Ethylene biosynthesis, methionine => ethylene (module M00368, complete in this genome)]
1) L-Methionine <=> S-Adenosyl-L-methionine. Orthophosphate + Diphosphate + S-Adenosyl-L-methionine <=> ATP + L-Methionine + H2O (R00177, EC 2.5.1.6). Catalysed by S-adenosylmethionine synthetase: 103426242, 103433106, 103433836, 103436288, 103450000, 103450820, 103452632, 103452744, 114827086.
2) S-Adenosyl-L-methionine <=> 1-Aminocyclopropane-1-carboxylate. S-Adenosyl-L-methionine <=> 1-Aminocyclopropane-1-carboxylate + 5'-Methylthioadenosine (R00179, EC 4.4.1.14). Catalysed by 1-aminocyclopropane-1-carboxylate synthase: 103400119, 103405045, 103406931, 103415406, 103430893, 103443111, 103450091, 114821009; 1-aminocyclopropane-1-carboxylate synthase 1/2/6: 103408235, 103411726, 103428489, 103439201.
3) 1-Aminocyclopropane-1-carboxylate <=> Ethylene. 1-Aminocyclopropane-1-carboxylate + Ascorbate + Oxygen <=> Ethylene + Cyanide ion + Dehydroascorbate + CO2 + 2 H2O (R07214, EC 1.14.17.4). Catalysed by aminocyclopropanecarboxylate oxidase: 103400792, 103404960, 103411280, 103434461, 103446762, 103453365.

[C10-C20 isoprenoid biosynthesis, plants (module M00366, complete in this genome)]
1) Dimethylallyl diphosphate + Isopentenyl diphosphate <=> Geranyl diphosphate. Dimethylallyl diphosphate + Isopentenyl diphosphate <=> Diphosphate + Geranyl diphosphate (R01658, EC 2.5.1.1). Catalysed by farnesyl diphosphate synthase: 103407600, 103434399, FPPS (103446828), 103447197; geranylgeranyl diphosphate synthase, type II: 103412119, 103418313, 103426193, 103444350, 103445233; geranyl diphosphate synthase: 103435019, 103435174, 103435197.
2) Geranyl diphosphate + Isopentenyl diphosphate <=> trans,trans-Farnesyl diphosphate. Geranyl diphosphate + Isopentenyl diphosphate <=> Diphosphate + trans,trans-Farnesyl diphosphate (R02003, EC 2.5.1.10). Catalysed by farnesyl diphosphate synthase: 103407600, 103434399, FPPS, 103447197; geranylgeranyl diphosphate synthase, type II: 103412119, 103418313, 103426193, 103444350, 103445233.
3) trans,trans-Farnesyl diphosphate + Isopentenyl diphosphate <=> Geranylgeranyl diphosphate. trans,trans-Farnesyl diphosphate + Isopentenyl diphosphate <=> Diphosphate + Geranylgeranyl diphosphate (R02061, EC 2.5.1.29). Catalysed by geranylgeranyl diphosphate synthase, type II: 103412119, 103418313, 103426193, 103444350, 103445233.

[Cysteine biosynthesis, serine => cysteine (module M00021, complete in this genome)]
1) L-Serine <=> O-Acetyl-L-serine. L-Serine + Acetyl-CoA <=> O-Acetyl-L-serine + CoA (R00586, EC 2.3.1.30). Catalysed by serine O-acetyltransferase: 103401004, 103407278, 103427793, 103450147, 103455681, 114819605.
2) O-Acetyl-L-serine + Hydrogen sulfide <=> L-Cysteine. O-Acetyl-L-serine + Hydrogen sulfide <=> L-Cysteine + Acetate (R00897, EC 2.5.1.47). Catalysed by cysteine synthase: 103408707, 103413984, 103416847, 103427551, 103434138, 103434146, 103436725, 103448310, 103451006, 103453124; L-3-cyanoalanine synthase/ cysteine synthase: 103401891, 103405317.
